# Carbon fixation in photosynthetic organisms - Escherichia coli BL21-Gold(DE3)pLysS AG
KEGG pathway ebd00710
Organism: Escherichia coli BL21-Gold(DE3)pLysS AG (Prokaryotes > Bacteria > Enterobacteria > Escherichia)
Genes are placed on KEGG's reference pathway by orthology. The organism may not use every step.
Class: Metabolism > Energy metabolism

## CAM (Crassulacean acid metabolism), dark (module M00168, complete in this genome)
1. Phosphoenolpyruvate + CO2 => Oxaloacetate. Orthophosphate + Oxaloacetate <=> H2O + Phosphoenolpyruvate + CO2 (R00345, EC 4.1.1.31). Catalysed by phosphoenolpyruvate carboxylase: ECBD_4068.
2. Oxaloacetate => (S)-Malate. (S)-Malate + NAD+ <=> Oxaloacetate + NADH + H+ (R00342, EC 1.1.1.37). Catalysed by malate dehydrogenase: ECBD_0511.

## Reductive pentose phosphate cycle (Calvin cycle) (module M00165, partly present)
1. CO2 + D-Ribulose 1,5-bisphosphate => 3-Phospho-D-glycerate. Reaction R00024. No gene is listed for this step.
2. 3-Phospho-D-glycerate => 3-Phospho-D-glyceroyl phosphate. ATP + 3-Phospho-D-glycerate <=> ADP + 3-Phospho-D-glyceroyl phosphate (R01512, EC 2.7.2.3). Catalysed by phosphoglycerate kinase: ECBD_0812.
3. 3-Phospho-D-glyceroyl phosphate => D-Glyceraldehyde 3-phosphate. D-Glyceraldehyde 3-phosphate + Orthophosphate + NAD+ <=> 3-Phospho-D-glyceroyl phosphate + NADH + H+ (R01061, EC 1.2.1.12). Catalysed by glyceraldehyde 3-phosphate dehydrogenase (phosphorylating): ECBD_1865, ECBD_2224.
4. D-Glyceraldehyde 3-phosphate <=> Glycerone phosphate (R01015, EC 5.3.1.1). Catalysed by triosephosphate isomerase (TIM): ECBD_4105.
5. D-Glyceraldehyde 3-phosphate + Glycerone phosphate => D-Fructose 1,6-bisphosphate. D-Fructose 1,6-bisphosphate <=> Glycerone phosphate + D-Glyceraldehyde 3-phosphate (R01068, EC 4.1.2.13). Catalysed by fructose-bisphosphate aldolase, class II: ECBD_0813; fructose-bisphosphate aldolase, class I: ECBD_1560.
6. D-Fructose 1,6-bisphosphate => D-Fructose 6-phosphate. D-Fructose 1,6-bisphosphate + H2O <=> D-Fructose 6-phosphate + Orthophosphate (R00762, EC 3.1.3.11). Catalysed by fructose-1,6-bisphosphatase II: ECBD_0808, ECBD_4099; fructose-1,6-bisphosphatase I: ECBD_3802.
7. D-Fructose 6-phosphate + D-Glyceraldehyde 3-phosphate <=> D-Erythrose 4-phosphate + D-Xylulose 5-phosphate (R01067, EC 2.2.1.1). Catalysed by transketolase: ECBD_0803, ECBD_1225.
8. D-Erythrose 4-phosphate + Glycerone phosphate => Sedoheptulose 1,7-bisphosphate. Sedoheptulose 1,7-bisphosphate <=> Glycerone phosphate + D-Erythrose 4-phosphate (R01829, EC 4.1.2.13). Catalysed by fructose-bisphosphate aldolase, class II: ECBD_0813; fructose-bisphosphate aldolase, class I: ECBD_1560.
9. From the product of step 7: D-Erythrose 4-phosphate + D-Fructose 6-phosphate => Sedoheptulose 7-phosphate + D-Glyceraldehyde 3-phosphate. Sedoheptulose 7-phosphate + D-Glyceraldehyde 3-phosphate <=> D-Erythrose 4-phosphate + D-Fructose 6-phosphate (R08575, EC 2.2.1.2). Catalysed by transaldolase: ECBD_1226, ECBD_3610.
10. From the product of step 8: Sedoheptulose 1,7-bisphosphate => Sedoheptulose 7-phosphate. Reaction R01845. No gene is listed for this step.
11. Sedoheptulose 7-phosphate + D-Glyceraldehyde 3-phosphate <=> D-Ribose 5-phosphate + D-Xylulose 5-phosphate (R01641, EC 2.2.1.1). Catalysed by transketolase: ECBD_0803, ECBD_1225.
12. D-Ribose 5-phosphate <=> D-Ribulose 5-phosphate (R01056, EC 5.3.1.6). Catalysed by ribose 5-phosphate isomerase A: ECBD_0824; ribose 5-phosphate isomerase B: ECBD_3940.
13. From the product of step 11: D-Xylulose 5-phosphate => D-Ribulose 5-phosphate. D-Ribulose 5-phosphate <=> D-Xylulose 5-phosphate (R01529, EC 5.1.3.1). Catalysed by ribulose-phosphate 3-epimerase: ECBD_0361.
14. D-Ribulose 5-phosphate => D-Ribulose 1,5-bisphosphate. ATP + D-Ribulose 5-phosphate <=> ADP + D-Ribulose 1,5-bisphosphate (R01523, EC 2.7.1.19). Catalysed by phosphoribulokinase: ECBD_0393.

## Further reactions
  Oxaloacetate => Phosphoenolpyruvate. ATP + Oxaloacetate <=> ADP + Phosphoenolpyruvate + CO2 (R00341, EC 4.1.1.49). Catalysed by phosphoenolpyruvate carboxykinase (ATP): ECBD_0342.
  (S)-Malate <=> Pyruvate + CO2. (S)-Malate + NADP+ <=> Pyruvate + CO2 + NADPH + H+ (R00216, EC 1.1.1.40). Catalysed by malate dehydrogenase (oxaloacetate-decarboxylating)(NADP+): ECBD_1227.

## Modules complete in this genome
  CAM (Crassulacean acid metabolism), dark (M00168)
